L-valine degradation III (oxidative Stickland reaction) in an organism or community that the file does not name
Subsystem of Leptolyngbya_sp.O-77 (paromita98/RECONSTRUCTION-OF-GENOME-SCALE-METABOLIC-MODEL), a genome-scale metabolic model of an organism or community that the file does not name. It holds 3 reactions and 1 gene.

1. L-Leucine:2-oxoglutarate aminotransferase (rxn00806_c0), EC 2.6.1.42
   2-Oxoglutarate + L-Leucine <-> L-Glutamate + 4MOP  (cytosol)
   Genes: NZ_AP017367_1_1129919_1129038
   KEGG R01090; MetaNetX MNXR96229

2. L-Valine:2-oxoglutarate aminotransferase (rxn00903_c0), EC 2.6.1.42
   2-Oxoglutarate + L-Valine <-> L-Glutamate + 3-Methyl-2-oxobutanoate  (cytosol)
   Genes: NZ_AP017367_1_1129919_1129038
   KEGG R01214; MetaNetX MNXR96230

3. L-Isoleucine:2-oxoglutarate aminotransferase (rxn01575_c0), EC 2.6.1.42
   2-Oxoglutarate + L-Isoleucine <-> L-Glutamate + 3MOP  (cytosol)
   Genes: NZ_AP017367_1_1129919_1129038
   KEGG R02199; MetaNetX MNXR96228